# Phosphatidylcholine Biosynthesis PC(18:3(9Z,12Z,15Z)/20:1(11Z)) (SMP0086991, PW088010)

Organism: Rattus norvegicus
Category: Metabolite Pathway / Metabolic
Propagated by homology from PW015389

## Description
Phosphatidylcholines (PC) are a class of phospholipids that incorporate a phosphocholine headgroup into a diacylglycerol backbone. They are the most abundant phospholipid in eukaryotic cell membranes and has both structural and signalling roles. In eukaryotes, there exist two phosphatidylcholine biosynthesis pathways: the Kennedy pathway and the methylation pathway. The Kennedy pathway begins with the direct phosphorylation of free choline into phosphocholine followed by conversion into CDP-choline and subsequently phosphatidylcholine. It is the major synthesis route in animals. The methylation pathway involves the 3 successive methylations of phosphatidylethanolamine to form phosphatidylcholine. The first reaction of the Kennedy pathway involves the cytosol-localized enzyme choline/ethanolamine kinase catalyzing the conversion of choline into phosphocholine. Second, choline-phosphate cytidylyltransferase, localized to the endoplasmic reticulum membrane, catalyzes the conversion of phosphocholine to CDP-choline. Last, choline/ethanolaminephosphotransferase catalyzes phosphatidylcholine biosynthesis from CDP-choline. It requires either magnesium or manganese ions as cofactors. A parallel Kennedy pathway forms phosphatidylethanolamine from ethanolamine - the only difference being a different enzyme, ethanolamine-phosphate cytidylyltransferase, catalyzing the second step. Phosphatidylethanolamine is also synthesized from phosphatidylserine in the mitochondrial membrane by phosphatidylserine decarboxylase. Phosphatidylethanolamine funnels into the methylation pathway in which phosphatidylethanolamine N-methyltransferase (PEMT) then catalyzes three sequential N-methylation steps to convert phosphatidylethanolamine to phosphatidylcholine. PEMT uses S-adenosyl-L-methionine as a methyl donor.

## Reactions and transport
1. PS(18:3(9Z,12Z,15Z)/20:1(11Z)) => PE(18:3(9Z,12Z,15Z)/20:1(11Z)) + Carbon dioxide; catalysed by Phosphatidylserine decarboxylase proenzyme, mitochondrial (Pisd)
2. Transport: PE(18:3(9Z,12Z,15Z)/20:1(11Z)) [Endoplasmic Reticulum Membrane] => PE(18:3(9Z,12Z,15Z)/20:1(11Z)) [Mitochondrial membrane]
3. Transport: PE(18:3(9Z,12Z,15Z)/20:1(11Z)) [Mitochondrial Inner Membrane] => PE(18:3(9Z,12Z,15Z)/20:1(11Z)) [Mitochondrial membrane]
4. PE(18:3(9Z,12Z,15Z)/20:1(11Z)) + S-Adenosylmethionine => S-Adenosylhomocysteine + PE-NMe(18:3(9Z,12Z,15Z)/20:1(11Z)); catalysed by Phosphatidylethanolamine N-methyltransferase (Pemt)
5. PE-NMe(18:3(9Z,12Z,15Z)/20:1(11Z)) + S-Adenosylmethionine => PE-NMe2(18:3(9Z,12Z,15Z)/20:1(11Z)) + S-Adenosylhomocysteine; catalysed by Phosphatidylethanolamine N-methyltransferase (Pemt); EC 2.1.1.71
6. PE-NMe2(18:3(9Z,12Z,15Z)/20:1(11Z)) + S-Adenosylmethionine => PC(18:3(9Z,12Z,15Z)/20:1(11Z)) + S-Adenosylhomocysteine; catalysed by Phosphatidylethanolamine N-methyltransferase (Pemt); EC 2.1.1.71
7. Transport: PC(18:3(9Z,12Z,15Z)/20:1(11Z)) [Endoplasmic Reticulum Membrane] => PC(18:3(9Z,12Z,15Z)/20:1(11Z)) [Mitochondrial membrane]
8. Ethanolamine + Adenosine triphosphate => Adenosine diphosphate + Hydrogen Ion + O-Phosphoethanolamine; catalysed by Choline/ethanolamine kinase (Chka); EC 2.7.1.82
9. Cytidine triphosphate + O-Phosphoethanolamine => CDP-Ethanolamine + Pyrophosphate; catalysed by Ethanolamine-phosphate cytidylyltransferase (Pcyt2); EC 2.7.7.14
10. CDP-Ethanolamine + DG(18:3(9Z,12Z,15Z)/20:1(11Z)/0:0) => Cytidine monophosphate + PE(18:3(9Z,12Z,15Z)/20:1(11Z)); catalysed by Cholinephosphotransferase 1 (Chpt1)
11. Choline + Adenosine triphosphate => Adenosine diphosphate + Phosphorylcholine; catalysed by Choline/ethanolamine kinase (Chka)
12. Cytidine triphosphate + Phosphorylcholine => CDP-Choline + Pyrophosphate; catalysed by Choline-phosphate cytidylyltransferase (Pcyt1a); EC 2.7.7.15
13. DG(18:3(9Z,12Z,15Z)/20:1(11Z)/0:0) + CDP-Choline => Cytidine monophosphate + PC(18:3(9Z,12Z,15Z)/20:1(11Z)) + Hydrogen Ion; catalysed by Cholinephosphotransferase 1 (Chpt1)

## Proteins
Phosphatidylethanolamine N-methyltransferase (Pemt, Q08388); Phosphatidylserine decarboxylase proenzyme, mitochondrial (Pisd, D3ZAW2); Choline-phosphate cytidylyltransferase A (Pcyt1a, P19836); Ethanolamine-phosphate cytidylyltransferase (Pcyt2, O88637); Choline kinase alpha (Chka, Q01134); Cholinephosphotransferase 1 (Chpt1, Q66H21)

## Metabolites
Adenosine diphosphate; Adenosine triphosphate; CDP-Choline; CDP-Ethanolamine; Carbon dioxide; Choline; Cytidine monophosphate; Cytidine triphosphate; DG(18:3(9Z,12Z,15Z)/20:1(11Z)/0:0); Ethanolamine; Hydrogen Ion; O-Phosphoethanolamine; PC(18:3(9Z,12Z,15Z)/20:1(11Z)); PE(18:3(9Z,12Z,15Z)/20:1(11Z)); PE-NMe(18:3(9Z,12Z,15Z)/20:1(11Z)); PE-NMe2(18:3(9Z,12Z,15Z)/20:1(11Z)); PS(18:3(9Z,12Z,15Z)/20:1(11Z)); Phosphorylcholine; Pyrophosphate; S-Adenosylhomocysteine; S-Adenosylmethionine

## References
PMID 10493918, PMID 15489334, PMID 22673903, PMID 2166941, PMID 8381041